Lactobacillus helveticus strain UC1156 (Tjmoutinho/Lactobacillus): Fructose and mannose metabolism
Organism: Lactobacillus helveticus
6 reactions and 6 genes.
The model file names no subsystems; reactions are grouped by the subsystem or pathway that their identifiers have in BiGG, VMH, KEGG or MetaCyc, so a group may be only a fragment of its pathway.

- ATP + L-Fucose ⇌ ADP + H+ + L-Fucose 1-phosphate in the cytosol. ATP:6-deoxy-L-galactose 1-phosphotransferase (EC 2.7.1.52), encoded by 1587__SBML_DOTVSBML_DOT__peg_._823.
- ATP + D-Fructose ⇌ ADP + H+ + D-fructose-1-phosphate in the cytosol. ATP:D-fructose 1-phosphotransferase (EC 2.7.1.3), encoded by 1587__SBML_DOTVSBML_DOT__peg_._568.
- ATP + D-fructose-1-phosphate ⇌ ADP + H+ + D-fructose-1,6-bisphosphate in the cytosol. ATP:D-fructose-1-phosphate 6-phosphotransferase (EC 2.7.1.56), encoded by 1587__SBML_DOTVSBML_DOT__peg_._823 or 1587__SBML_DOTVSBML_DOT__peg_._2489.
- D-fructose-1-phosphate ⇌ Glycerone-phosphate + D-Glyceraldehyde in the cytosol. D-Fructose 1-phosphate D-glyceraldehyde-3-phosphate-lyase (EC 4.1.2.13), encoded by 1587__SBML_DOTVSBML_DOT__peg_._1788.
- L-Rhamnulose 1-phosphate ⇌ Glycerone-phosphate + L-Lactaldehyde in the cytosol. L-Rhamnulose-1-phosphate lactaldehyde-lyase (EC 4.1.2.19), encoded by 1587__SBML_DOTVSBML_DOT__peg_._1119.
- ATP + D-Glyceraldehyde ⇌ ADP + H+ + Glyceraldehyde3-phosphate in the cytosol. ATP:D-glyceraldehyde 3-phosphotransferase (EC 2.7.1.28), encoded by 1587__SBML_DOTVSBML_DOT__peg_._608.

Genes: 1587__SBML_DOTVSBML_DOT__peg_._608, 1587__SBML_DOTVSBML_DOT__peg_._823, 1587__SBML_DOTVSBML_DOT__peg_._2489, 1587__SBML_DOTVSBML_DOT__peg_._568, 1587__SBML_DOTVSBML_DOT__peg_._1788, 1587__SBML_DOTVSBML_DOT__peg_._1119